AGORA2 Escherichia coli 8 2524: Reactions with no subsystem
Organism: Escherichia coli 8 2524
39 reactions and 20 genes.

reaction | equation | compartment | EC | gene rule | PMID
ATPS4pp: ATP synthase (four protons for one ATP), periplasmatic | ADP [cytosol] + 4 proton [periplasm] + hydrogenphosphate [cytosol] → ATP [cytosol] + Water [cytosol] + 3 proton [cytosol] | several | - | - | -
CYTBDpp: cytochrome oxidase bd (ubiquinol-8: 2 protons), periplasmatic | 2 proton [cytosol] + 0.5 O2 [cytosol] + Ubiquinol-8 [cytosol] → Water [cytosol] + 2 proton [periplasm] + Ubiquinone-8 [cytosol] | several | - | - | -
FDH2pp: formate dehydrogenase (quinone-8: 2 protons), periplasmatic | Formate [cytosol] + 3 proton [cytosol] + Ubiquinone-8 [cytosol] → Carbon dioxide [cytosol] + 2 proton [periplasm] + Ubiquinol-8 [cytosol] | several | - | - | -
FDMO: FMNH2-dependent monooxygenase | Reduced FMN + Isethionic acid + O2 → FMN + glycolaldehyde + Water + proton + Sulfite | cytosol | 1.14.14.5 | WP_000055981.1 or BC58_RS20565 | -
FDMO2: FMNH2-dependent monooxygenase (methanesulfonate) | Reduced FMN + methanesulfonate + O2 → formaldehyde + FMN + Water + proton + Sulfite | cytosol | 1.14.14.34, 1.14.14.5, 1.14.14. | WP_000055981.1 or BC58_RS20565 | -
FDMO3: FMNH2-dependent monooxygenase (ethanesulfonate) | ethanesulfonate + Reduced FMN + O2 → Acetaldehyde + FMN + Water + proton + Sulfite | cytosol | - | WP_000055981.1 or BC58_RS20565 | -
FDMO4: FMNH2-dependent monooxygenase (butanesulfonate) | butanesulfonate + Reduced FMN + O2 → Butanal + FMN + Water + proton + Sulfite | cytosol | 1.14.14.5 | BC58_RS20565 or WP_000055981.1 | -
FDMO5: FMN-dependent monooxygenase (hexanesulfonate) | Reduced FMN + hexanesulfonate + O2 → FMN + Water + proton + hexanal + Sulfite | cytosol | - | WP_000055981.1 or BC58_RS20565 | -
FDMO6: FMNH2-dependent monooxygenase (sulfoacetate) | Reduced FMN + O2 + sulfoacetate → FMN + glyoxylate + Water + proton + Sulfite | cytosol | - | WP_000055981.1 or BC58_RS20565 | -
FE2DH: Fe2 NAD oxidoreductase | 2 Fe2+ + proton + Nicotinamide adenine dinucleotide ⇌ 2 Fe3+ + Nicotinamide adenine dinucleotide - reduced | cytosol | - | BC58_RS21185 | -
bio1 | 0.0030965 10-Formyltetrahydrofolate + 0.0030965 2-Demethylmenaquinone 8 + 0.0030965 5-Methyltetrahydrofolate + 0.0030965 acyl carrier protein + 0.025011 Peptidoglycan polymer (n subunits) + 0.0030965 Adenosylcobalamin + 0.42793 L-alanine + 0.0030965 S-Adenosyl-L-methionine + 0.2467 L-arginine + 0.20083 L-asparagine + 0.20083 L-aspartate + 40.1102 ATP + 0.0030965 calcium(2+) + 0.0030965 Chloride + 0.010648 cardiolipin (tetraoctadecanoyl, n-C18:0) + 0.010648 cardiolipin (14-methyl-hexadecanoyl, anteiso-C17) + 0.010648 cardiolipin (15-methyl-hexadecanoyl, iso-C17) + 0.0030965 Coenzyme A + 0.0030965 Co2+ + 0.025011 core oligosaccharide lipid A + 0.084104 CTP + 0.0030965 Cu2+ + 0.076147 L-cysteine + 0.015892 dATP + 0.016149 dCTP + 0.016149 dGTP + DNA replication + 0.02504 dTDP-L-rhamnose + 0.015892 dTTP + 0.0030965 Flavin adenine dinucleotide oxidized + 0.0030965 Fe2+ + 0.0030965 Fe3+ + 0.21909 L-glutamine + 0.21909 L-glutamate + 0.50987 Glycine + 0.0030965 Reduced glutathione + 0.13541 GTP + 35.5403 Water + 0.079264 L-histidine + 0.2418 L-isoleucine + 0.0030965 potassium + 0.02504 KDO(2)-lipid IV(A) with laurate + 0.37539 L-leucine + 0.28544 L-lysine + 0.1278 L-methionine + 0.0030965 magnesium + 0.0030965 Mn2+ + 0.0030965 Menaquinone 8 + 0.0030965 Nicotinamide adenine dinucleotide + 0.0030965 Nicotinamide adenine dinucleotide phosphate + 0.010648 phosphatidylethanolamine (dioctadecanoyl, n-C18:0) + 0.010648 Phosphatidylethanolamine (14-methyl-hexadecanoyl, anteiso-C17) + 0.010648 Phosphatidylethanolamine (15-methyl-hexadecanoyl, iso-C17) + 0.010648 Phosphatidylglycerol (dioctadecanoyl, n-C18:0) + 0.010648 Phosphatidylglycerol (14-methyl-hexadecanoyl, anteiso-C17) + 0.010648 Phosphatidylglycerol (15-methyl-hexadecanoyl, iso-C17) + 0.15452 L-phenylalanine + 0.0030965 Protoheme + 0.18435 L-proline + Protein biosynthesis + 0.0030965 Putrescine + 0.0030965 Pyridoxal 5-phosphate + 0.0030965 Ubiquinone-8 + 0.0030965 Riboflavin + RNA transcription + 0.17946 L-serine + 0.0030965 Siroheme + 0.0030965 sulfate + 0.0030965 Spermidine + 0.0030965 5,6,7,8-Tetrahydrofolate + 0.0030965 Thiamine diphosphate + 0.21107 L-threonine + 0.047202 L-tryptophan + 0.12068 L-tyrosine + 0.025011 Undecaprenyl diphosphate + 0.090832 UTP + 0.35223 L-valine + 0.0030965 Zinc → 0.025011 Peptidoglycan polymer (n-1 subunits) + 40 ADP + 0.0030965 apoprotein + Produced biomass + 0.0030965 Cobinamide + 0.0030965 5,6-Dimethylbenzimidazole + 40 proton + 39.9969 hydrogenphosphate + 0.4846 Diphosphate | cytosol | - | - | -
FLVRx: flavin reductase (NAD) | proton + Nicotinamide adenine dinucleotide - reduced + Riboflavin → Nicotinamide adenine dinucleotide + Reduced riboflavin | cytosol | 1.5.1.36, 1.5.1.41 | BC58_RS22665 | -
FRDO: frdo | Reduced ferredoxin + Nicotinamide adenine dinucleotide phosphate → Oxidized ferredoxin + proton + Nicotinamide adenine dinucleotide phosphate - reduced | cytosol | 1.18.1.2 | WP_001287049.1 or BC58_RS03270 or WP_000796310.1 | -
HYD4: hydrogen:ferredoxin oxidoreductase | Reduced ferredoxin → Oxidized ferredoxin + Hydrogen | cytosol | 1.12.7.2 | - | -
HYD1pp: hydrogenase (ubiquinone-8: 2 protons), periplasmatic | Hydrogen [cytosol] + 2 proton [cytosol] + Ubiquinone-8 [cytosol] → 2 proton [periplasm] + Ubiquinol-8 [cytosol] | several | - | - | -
HYD2pp: Hydrogenase (menaquinone8: 2 protons), periplasmatic | Hydrogen [cytosol] + 2 proton [cytosol] + Menaquinone 8 [cytosol] → 2 proton [periplasm] + Menaquinol 8 [cytosol] | several | - | - | -
CYOmqpp: Cytochrome oxidase, proton pump (Menaquinol), periplasmatic | 4 proton [cytosol] + Menaquinol 8 [cytosol] + 0.5 O2 [cytosol] → Water [cytosol] + 4 proton [periplasm] + Menaquinone 8 [cytosol] | several | - | - | -
NADH10: NADH dehydrogenase (menaquinone-8 & 0 protons) | proton + Menaquinone 8 + Nicotinamide adenine dinucleotide - reduced → Menaquinol 8 + Nicotinamide adenine dinucleotide | cytosol | 1.6.5.3 | BC58_RS18885 or WP_001301763.1 | -
CYTBD2pp: cytochrome oxidase bd (menaquinol-8: 2 protons), periplasmatic | 2 proton [cytosol] + Menaquinol 8 [cytosol] + 0.5 O2 [cytosol] → Water [cytosol] + 2 proton [periplasm] + Menaquinone 8 [cytosol] | several | - | - | -
DMSOR1: Dimethyl sulfoxide reductase (Menaquinol 8) | Dimethyl sulfoxide + Menaquinol 8 → Dimethyl sulfide + Water + Menaquinone 8 | cytosol | 1.8.5.3 | (BC58_RS10370 or BC58_RS20750) and BC58_RS20760 and (BC58_RS20755 or BC58_RS10365) | -
DMSORmqpp: Dimethyl sulfoxide reductase (Menaquinol), periplasmatic | Dimethyl sulfoxide [periplasm] + Menaquinol 8 [cytosol] → Dimethyl sulfide [periplasm] + Water [periplasm] + Menaquinone 8 [cytosol] | several | - | - | -
NO2rPmqpp: Ammonia-forming cytochrome c nitrite reductase, periplasmic (Menaquinol), periplasmatic | 2 proton [periplasm] + 3 Menaquinol 8 [cytosol] + Nitrite [periplasm] → 2 Water [periplasm] + 3 Menaquinone 8 [cytosol] + Ammonium [periplasm] | several | - | - | -
NO3R2pp: Nitrate reductase (Menaquinol-8), periplasmatic | 2 proton [cytosol] + Menaquinol 8 [cytosol] + Nitrate [cytosol] → Water [cytosol] + 2 proton [periplasm] + Menaquinone 8 [cytosol] + Nitrite [cytosol] | several | - | - | -
NTRIR5: Cytochrome c nitrite reductase | 6 Ferricytochrome c + 2 Water + Ammonium ⇌ 6 Ferrocytochrome C + 8 proton + Nitrite | cytosol | 1.7.2.2 | BC58_RS02455 | -
NO3rPmqpp: Respiratory nitrate reductase, periplasmic (Menaquinol), periplasmatic | Menaquinol 8 [cytosol] + Nitrate [periplasm] → Water [periplasm] + Menaquinone 8 [cytosol] + Nitrite [periplasm] | several | - | - | -
NO2rPuqpp: Ammonia-forming cytochrome c nitrite reductase, periplasmic (Ubiquinol), periplasmatic | 2 proton [periplasm] + Nitrite [periplasm] + 3 Ubiquinol-8 [cytosol] → 2 Water [periplasm] + Ammonium [periplasm] + 3 Ubiquinone-8 [cytosol] | several | - | - | -
TMAOR1: Trimethylamine N-oxide reductase (menaquinol 8) | proton + Menaquinol 8 + Trimethylamine N-oxide → Water + Menaquinone 8 + trimethylamine | cytosol | 1.6.6.9 | (BC58_RS10370 or BC58_RS20750) and (BC58_RS10365 or BC58_RS20755) and BC58_RS20760 | -
TMAOR1epp: Trimethylamine N-oxide reductase menaquinol 8 (extracellular) irreversible, periplasmatic | proton [periplasm] + Menaquinol 8 [cytosol] + Trimethylamine N-oxide [periplasm] → Water [periplasm] + Menaquinone 8 [cytosol] + trimethylamine [periplasm] | several | - | - | -
TMAOR2epp: Trimethylamine N-oxide reductase demethylmenaquinol 8 (extracellular), periplasmatic | 2-Demethylmenaquinol 8 [cytosol] + proton [periplasm] + Trimethylamine N-oxide [periplasm] ⇌ 2-Demethylmenaquinone 8 [cytosol] + Water [periplasm] + trimethylamine [periplasm] | several | - | - | -
HYD3: Hydrogenase (Demethylmenaquinone-8: 2 protons) | 2-Demethylmenaquinone 8 + Hydrogen → 2-Demethylmenaquinol 8 | cytosol | 1.12.99.6 | (BC58_RS20050 or BC58_RS08090) and (BC58_RS08105 or BC58_RS20045) | -
DMSOR2: Dimethyl sulfoxide reductase (Demethylmenaquinol 8) | 2-Demethylmenaquinol 8 + Dimethyl sulfoxide → 2-Demethylmenaquinone 8 + Dimethyl sulfide + Water | cytosol | 1.8.5.3 | (BC58_RS20750 or BC58_RS10370) and BC58_RS20760 and (BC58_RS20755 or BC58_RS10365) | -
NADH9: NADH dehydrogenase (demethylmenaquinone-8 & 0 protons) | 2-Demethylmenaquinone 8 + proton + Nicotinamide adenine dinucleotide - reduced → 2-Demethylmenaquinol 8 + Nicotinamide adenine dinucleotide | cytosol | 1.6.5.3 | BC58_RS18885 or WP_001301763.1 | -
DMSORdmqpp: Dimethyl sulfoxide reductase (2-demethylmenaquinone), periplasmatic | 2-Demethylmenaquinol 8 [cytosol] + Dimethyl sulfoxide [periplasm] → 2-Demethylmenaquinone 8 [cytosol] + Dimethyl sulfide [periplasm] + Water [periplasm] | several | - | - | -
TMAOR2: Trimethylamine N-oxide reductase (demethylmenaquinol 8) | 2-Demethylmenaquinol 8 + proton + Trimethylamine N-oxide → 2-Demethylmenaquinone 8 + Water + trimethylamine | cytosol | 1.6.6.9 | (BC58_RS10365 or BC58_RS20755) and BC58_RS20760 and (BC58_RS10370 or BC58_RS20750) | -
NADH5: NADH dehydrogenase (ubiquinone-8 ) | proton + Nicotinamide adenine dinucleotide - reduced + Ubiquinone-8 → Nicotinamide adenine dinucleotide + Ubiquinol-8 | cytosol | 1.6.5.3 | BC58_RS18885 or WP_001301763.1 | -
NADH6pp: NADH dehydrogenase (ubiquinone-8 & 3.5 protons), periplasmatic | 4.5 proton [cytosol] + Nicotinamide adenine dinucleotide - reduced [cytosol] + Ubiquinone-8 [cytosol] → 3.5 proton [periplasm] + Nicotinamide adenine dinucleotide [cytosol] + Ubiquinol-8 [cytosol] | several | - | - | -
NO3R1pp: Nitrate reductase (Ubiquinol-8), periplasmatic | 2 proton [cytosol] + Nitrate [cytosol] + Ubiquinol-8 [cytosol] → Water [cytosol] + 2 proton [periplasm] + Nitrite [cytosol] + Ubiquinone-8 [cytosol] | several | - | - | -
NO3rPuqpp: Respiratory nitrate reductase, periplasmic (Ubiquinol), periplasmatic | Nitrate [periplasm] + Ubiquinol-8 [cytosol] → Water [periplasm] + Nitrite [periplasm] + Ubiquinone-8 [cytosol] | several | - | - | -
SNG3PQOR: sn-glycerol 3-phosphate:quinone oxidoreductase | Glycerol 3-phosphate + Chinone ⇌ Dihydroxyacetone phosphate + Hydroquinone | cytosol | - | WP_000448121.1 | -

Genes: BC58_RS10370, BC58_RS20750, BC58_RS20760, BC58_RS20755, BC58_RS10365, WP_000055981.1, BC58_RS20565, BC58_RS21185, BC58_RS22665, WP_001287049.1, BC58_RS03270, WP_000796310.1, BC58_RS20050, BC58_RS08090, BC58_RS08105, BC58_RS20045, BC58_RS18885, WP_001301763.1, BC58_RS02455, WP_000448121.1